One subsystem of GCA_900637515.1 (dienerlab/2026_strain_course), a genome-scale metabolic model of an organism or community that the file does not name: 3 reactions and 1 gene.

1. L-Leucine:2-oxoglutarate aminotransferase, EC 2.6.1.42
   2-Oxoglutarate + L-Leucine ⇌ L-Glutamate + 4MOP  (cytosol)
   Genes: LR134375_1_1157

2. L-Valine:2-oxoglutarate aminotransferase, EC 2.6.1.42
   2-Oxoglutarate + L-Valine ⇌ L-Glutamate + 3-Methyl-2-oxobutanoate  (cytosol)
   Genes: LR134375_1_1157

3. L-Isoleucine:2-oxoglutarate aminotransferase, EC 2.6.1.42
   2-Oxoglutarate + L-Isoleucine ⇌ L-Glutamate + 3MOP  (cytosol)
   Genes: LR134375_1_1157

Subsystem: L-valine degradation III (oxidative Stickland reaction)